Transport in an organism or community that the file does not name (part 33 of 103)
Subsystem of modelKMX_galactosidase (edkerk/pcSecYeastSpecies), a genome-scale metabolic model of an organism or community that the file does not name. It holds 21473 reactions and 269 genes.
The model file names no subsystems; reactions are grouped by the subsystem or pathway that their identifiers have in BiGG, VMH, KEGG or MetaCyc, so a group may be only a fragment of its pathway.

reaction | equation | compartment | EC | gene rule | PMID
KLMA_80123_ERNG_FLIV_NG_Mns1p_complex ER demanosylation I | H2O[endoplasmic reticulum] + KLMA_80123_M9 [endoplasmic reticulum] → D-mannose [endoplasmic reticulum] + KLMA_80123_M8 [endoplasmic reticulum] | several | - | - | -
KLMA_80123_M8_COPII_TransM_ERGL1B_sec_Sec12p_Sar1p_Sec23p_Sec24p_Bet1p_Bos1p_complex Pre budding complex forming for soluble proteins | H2O[endoplasmic reticulum] + GTP [endoplasmic reticulum] + KLMA_80123_M8 [endoplasmic reticulum] → H+[endoplasmic reticulum] + GDP [endoplasmic reticulum] + phosphate [endoplasmic reticulum] + KLMA_80123_M8_COP_coated [endoplasmic reticulum] | several | - | - | -
KLMA_80123_M8_COPII_common_ERGLA_Sec12p_Sar1p_Sec23p_Sec24p_Erv29p COPII formation | KLMA_80123_M8_COP_coated [endoplasmic reticulum] → KLMA 80123 M8 COP coated [cytoplasm] | several | - | - | -
KLMA_80123_M8_COPII_common_ERGLA_Ypt1p_Uso1p_bug1p_Bet3p_Bet5p_Trs20p_Trs23p_Trs31p_Trs33p COPII fusion | H2O [cytoplasm] + GTP [cytoplasm] + KLMA 80123 M8 COP coated [cytoplasm] → H+ [cytoplasm] + phosphate [cytoplasm] + GDP [cytoplasm] + KLMA 80123 M8[Golgi] [Golgi] | several | - | - | -
KLMA 80123 M9 ERAD misfold sec Kar2p complex | 10 H2O[endoplasmic reticulum] + 10 ATP [endoplasmic reticulum] + KLMA_80123_M9 [endoplasmic reticulum] → 10 H+[endoplasmic reticulum] + 10 phosphate [endoplasmic reticulum] + 10 ADP [endoplasmic reticulum] + KLMA_80123_M9_misf [endoplasmic reticulum] | several | - | - | -
KLMA_80123_M9_ER demanosylation_s_ERAD3A_sec_Mns1p_complex | H2O[endoplasmic reticulum] + KLMA_80123_M9_misf_G1 [endoplasmic reticulum] → D-mannose [endoplasmic reticulum] + KLMA_80123_M9_misf_G2 [endoplasmic reticulum] | several | - | - | -
KLMA_80123_M9_ERNG_FL_NG_Htm1p_Pdi1P complex ER demanosylation | H2O[endoplasmic reticulum] + KLMA_80123_M9_misf_G2 [endoplasmic reticulum] → D-mannose [endoplasmic reticulum] + KLMA_80123_M9_misf_G3 [endoplasmic reticulum] | several | - | - | -
KLMA 80123 M9 cycle accumulation sec acc kar2p complex | 100 H2O[endoplasmic reticulum] + 100 ATP [endoplasmic reticulum] + KLMA_80123_M9_misf2 [endoplasmic reticulum] → 100 H+[endoplasmic reticulum] + 100 phosphate [endoplasmic reticulum] + 100 ADP [endoplasmic reticulum] + KLMA_80123_M9_misfolding_acc [endoplasmic reticulum] | several | - | - | -
KLMA_80151_ERNG_FLI_NG_Cwh41p_complex ER Glycan trimming I | 3 H2O[endoplasmic reticulum] + KLMA_80151_G3M9 [endoplasmic reticulum] → 3 D-glucose[endoplasmic reticulum] + KLMA_80151_G2M9 [endoplasmic reticulum] | several | - | - | -
KLMA_80151_ERNG_FLII_NG_Rot2p_complex ER Glycan trimming II | 3 H2O[endoplasmic reticulum] + KLMA_80151_G2M9 [endoplasmic reticulum] → 3 D-glucose[endoplasmic reticulum] + KLMA_80151_G1M9 [endoplasmic reticulum] | several | - | - | -
KLMA_80151_ERNG_FLIII_NG_Rot2p_complex ER Glycan trimming III | 3 H2O[endoplasmic reticulum] + KLMA_80151_G1M9 [endoplasmic reticulum] → 3 D-glucose[endoplasmic reticulum] + KLMA_80151_M9 [endoplasmic reticulum] | several | - | - | -
KLMA_80151_ERNG_FLIV_NG_Mns1p_complex ER demanosylation I | 3 H2O[endoplasmic reticulum] + KLMA_80151_M9 [endoplasmic reticulum] → 3 D-mannose [endoplasmic reticulum] + KLMA_80151_M8 [endoplasmic reticulum] | several | - | - | -
KLMA_80151_M8_s_COPII_normal_ERGL1A_sec_Sec12p_Sar1p_Sec23p_Sec24p_Erv29p_Bet1p_Bos1p_complex Pre budding complex forming for soluble proteins | H2O[endoplasmic reticulum] + GTP [endoplasmic reticulum] + KLMA_80151_M8 [endoplasmic reticulum] → H+[endoplasmic reticulum] + GDP [endoplasmic reticulum] + phosphate [endoplasmic reticulum] + KLMA_80151_M8_COP_coated [endoplasmic reticulum] | several | - | - | -
KLMA_80151_M8_COPII_common_ERGLA_Sec12p_Sar1p_Sec23p_Sec24p_Erv29p COPII formation | KLMA_80151_M8_COP_coated [endoplasmic reticulum] → KLMA 80151 M8 COP coated [cytoplasm] | several | - | - | -
KLMA_80151_M8_COPII_common_ERGLA_Ypt1p_Uso1p_bug1p_Bet3p_Bet5p_Trs20p_Trs23p_Trs31p_Trs33p COPII fusion | H2O [cytoplasm] + GTP [cytoplasm] + KLMA 80151 M8 COP coated [cytoplasm] → H+ [cytoplasm] + phosphate [cytoplasm] + GDP [cytoplasm] + KLMA 80151 M8[Golgi] [Golgi] | several | - | - | -
KLMA 80151 M9 ERAD misfold sec Kar2p complex | 14 H2O[endoplasmic reticulum] + 14 ATP [endoplasmic reticulum] + KLMA_80151_M9 [endoplasmic reticulum] → 14 H+[endoplasmic reticulum] + 14 phosphate [endoplasmic reticulum] + 14 ADP [endoplasmic reticulum] + KLMA_80151_M9_misf [endoplasmic reticulum] | several | - | - | -
KLMA_70218_GPI_the luminal part of the protein is attached to a GPI anchor via a phosphoethanolaminethe luminal part of the protein is attached to a GPI anchor via a phosphoethanolamine_GPIR_complex | 6-O-2-O-((2-aminoethyl)phosphoryl)-alpha-D-mannosyl-(1-2)-{alpha-D-mannosyl-2-O-((2-aminoethyl)phosphoryl)-(1-2)-alpha-D-mannosyl-(1-6)-2-O-((2-aminoethyl)phosphoryl)-alpha-D-mannosyl-(1-4)-alpha-D-glucosaminyl}-O-acyl-1-phosphatidyl-1D-myo-inositol [endoplasmic reticulum] + KLMA_70218 [endoplasmic reticulum] → H2O[endoplasmic reticulum] + KLMA_70218_GPI_G1 [endoplasmic reticulum] | several | - | - | -
KLMA_70218_GPI_removes the acyl chain from the inositol_Bst1p | KLMA_70218_GPI_G1 [endoplasmic reticulum] → palmitate [endoplasmic reticulum membrane] + KLMA_70218_GPI_G2 [endoplasmic reticulum] | several | - | - | -
KLMA_80151_M9_ER demanosylation_s_ERAD3A_sec_Mns1p_complex | 3 H2O[endoplasmic reticulum] + KLMA_80151_M9_misf_G1 [endoplasmic reticulum] → 3 D-mannose [endoplasmic reticulum] + KLMA_80151_M9_misf_G2 [endoplasmic reticulum] | several | - | - | -
KLMA_80151_M9_ERNG_FL_NG_Htm1p_Pdi1P complex ER demanosylation | 3 H2O[endoplasmic reticulum] + KLMA_80151_M9_misf_G2 [endoplasmic reticulum] → 3 D-mannose [endoplasmic reticulum] + KLMA_80151_M9_misf_G3 [endoplasmic reticulum] | several | - | - | -
KLMA 80151 M9 cycle accumulation sec acc kar2p complex | 140 H2O[endoplasmic reticulum] + 140 ATP [endoplasmic reticulum] + KLMA_80151_M9_misf2 [endoplasmic reticulum] → 140 H+[endoplasmic reticulum] + 140 phosphate [endoplasmic reticulum] + 140 ADP [endoplasmic reticulum] + KLMA_80151_M9_misfolding_acc [endoplasmic reticulum] | several | - | - | -
KLMA 80174 ERAD misfold sec Kar2p complex | 14 H2O[endoplasmic reticulum] + 14 ATP [endoplasmic reticulum] + KLMA_80174 [endoplasmic reticulum] → 14 H+[endoplasmic reticulum] + 14 phosphate [endoplasmic reticulum] + 14 ADP [endoplasmic reticulum] + KLMA_80174_misf [endoplasmic reticulum] | several | - | - | -
KLMA 80174 cycle accumulation sec acc kar2p complex | 140 H2O[endoplasmic reticulum] + 140 ATP [endoplasmic reticulum] + KLMA_80174_misf2 [endoplasmic reticulum] → 140 H+[endoplasmic reticulum] + 140 phosphate [endoplasmic reticulum] + 140 ADP [endoplasmic reticulum] + KLMA_80174_misfolding_acc [endoplasmic reticulum] | several | - | - | -
KLMA_80174_COPII_TransM_ERGL1B_sec_Sec12p_Sar1p_Sec23p_Sec24p_Bet1p_Bos1p_complex Pre budding complex forming for soluble proteins | H2O[endoplasmic reticulum] + GTP [endoplasmic reticulum] + KLMA_80174 [endoplasmic reticulum] → H+[endoplasmic reticulum] + GDP [endoplasmic reticulum] + phosphate [endoplasmic reticulum] + KLMA_80174_COP_coated [endoplasmic reticulum] | several | - | - | -
KLMA_80174_COPII_common_ERGLA_Sec12p_Sar1p_Sec23p_Sec24p_Erv29p COPII formation | KLMA_80174_COP_coated [endoplasmic reticulum] → KLMA 80174 COP coated [cytoplasm] | several | - | - | -
KLMA_80174_COPII_common_ERGLA_Ypt1p_Uso1p_bug1p_Bet3p_Bet5p_Trs20p_Trs23p_Trs31p_Trs33p COPII fusion | H2O [cytoplasm] + GTP [cytoplasm] + KLMA 80174 COP coated [cytoplasm] → H+ [cytoplasm] + phosphate [cytoplasm] + GDP [cytoplasm] + KLMA_80174[Golgi] [Golgi] | several | - | - | -
KLMA 80179 ERAD misfold sec Kar2p complex | 13 H2O[endoplasmic reticulum] + 13 ATP [endoplasmic reticulum] + KLMA_80179 [endoplasmic reticulum] → 13 H+[endoplasmic reticulum] + 13 phosphate [endoplasmic reticulum] + 13 ADP [endoplasmic reticulum] + KLMA_80179_misf [endoplasmic reticulum] | several | - | - | -
KLMA 80179 cycle accumulation sec acc kar2p complex | 130 H2O[endoplasmic reticulum] + 130 ATP [endoplasmic reticulum] + KLMA_80179_misf2 [endoplasmic reticulum] → 130 H+[endoplasmic reticulum] + 130 phosphate [endoplasmic reticulum] + 130 ADP [endoplasmic reticulum] + KLMA_80179_misfolding_acc [endoplasmic reticulum] | several | - | - | -
KLMA_80179_COPII_TransM_ERGL1B_sec_Sec12p_Sar1p_Sec23p_Sec24p_Bet1p_Bos1p_complex Pre budding complex forming for soluble proteins | H2O[endoplasmic reticulum] + GTP [endoplasmic reticulum] + KLMA_80179 [endoplasmic reticulum] → H+[endoplasmic reticulum] + GDP [endoplasmic reticulum] + phosphate [endoplasmic reticulum] + KLMA_80179_COP_coated [endoplasmic reticulum] | several | - | - | -
KLMA_80179_COPII_common_ERGLA_Sec12p_Sar1p_Sec23p_Sec24p_Erv29p COPII formation | KLMA_80179_COP_coated [endoplasmic reticulum] → KLMA 80179 COP coated [cytoplasm] | several | - | - | -
KLMA_80179_COPII_common_ERGLA_Ypt1p_Uso1p_bug1p_Bet3p_Bet5p_Trs20p_Trs23p_Trs31p_Trs33p COPII fusion | H2O [cytoplasm] + GTP [cytoplasm] + KLMA 80179 COP coated [cytoplasm] → H+ [cytoplasm] + phosphate [cytoplasm] + GDP [cytoplasm] + KLMA_80179[Golgi] [Golgi] | several | - | - | -
KLMA 80185 ERAD misfold sec Kar2p complex | 8 H2O[endoplasmic reticulum] + 8 ATP [endoplasmic reticulum] + KLMA_80185 [endoplasmic reticulum] → 8 H+[endoplasmic reticulum] + 8 phosphate [endoplasmic reticulum] + 8 ADP [endoplasmic reticulum] + KLMA_80185_misf [endoplasmic reticulum] | several | - | - | -
KLMA 80185 cycle accumulation sec acc kar2p complex | 80 H2O[endoplasmic reticulum] + 80 ATP [endoplasmic reticulum] + KLMA_80185_misf2 [endoplasmic reticulum] → 80 H+[endoplasmic reticulum] + 80 phosphate [endoplasmic reticulum] + 80 ADP [endoplasmic reticulum] + KLMA_80185_misfolding_acc [endoplasmic reticulum] | several | - | - | -
KLMA_80185_s_COPII_normal_ERGL1A_sec_Sec12p_Sar1p_Sec23p_Sec24p_Erv29p_Bet1p_Bos1p_complex Pre budding complex forming for soluble proteins | H2O[endoplasmic reticulum] + GTP [endoplasmic reticulum] + KLMA_80185 [endoplasmic reticulum] → H+[endoplasmic reticulum] + GDP [endoplasmic reticulum] + phosphate [endoplasmic reticulum] + KLMA_80185_COP_coated [endoplasmic reticulum] | several | - | - | -
KLMA_80185_COPII_common_ERGLA_Sec12p_Sar1p_Sec23p_Sec24p_Erv29p COPII formation | KLMA_80185_COP_coated [endoplasmic reticulum] → KLMA 80185 COP coated [cytoplasm] | several | - | - | -
KLMA_80185_COPII_common_ERGLA_Ypt1p_Uso1p_bug1p_Bet3p_Bet5p_Trs20p_Trs23p_Trs31p_Trs33p COPII fusion | H2O [cytoplasm] + GTP [cytoplasm] + KLMA 80185 COP coated [cytoplasm] → H+ [cytoplasm] + phosphate [cytoplasm] + GDP [cytoplasm] + KLMA_80185[Golgi] [Golgi] | several | - | - | -
KLMA_80197_ERNG_FLI_NG_Cwh41p_complex ER Glycan trimming I | 9 H2O[endoplasmic reticulum] + KLMA_80197_G3M9 [endoplasmic reticulum] → 9 D-glucose[endoplasmic reticulum] + KLMA_80197_G2M9 [endoplasmic reticulum] | several | - | - | -
KLMA_80197_ERNG_FLII_NG_Rot2p_complex ER Glycan trimming II | 9 H2O[endoplasmic reticulum] + KLMA_80197_G2M9 [endoplasmic reticulum] → 9 D-glucose[endoplasmic reticulum] + KLMA_80197_G1M9 [endoplasmic reticulum] | several | - | - | -
KLMA_80197_ERNG_FLIII_NG_Rot2p_complex ER Glycan trimming III | 9 H2O[endoplasmic reticulum] + KLMA_80197_G1M9 [endoplasmic reticulum] → 9 D-glucose[endoplasmic reticulum] + KLMA_80197_M9 [endoplasmic reticulum] | several | - | - | -
KLMA_80197_ERNG_FLIV_NG_Mns1p_complex ER demanosylation I | 9 H2O[endoplasmic reticulum] + KLMA_80197_M9 [endoplasmic reticulum] → 9 D-mannose [endoplasmic reticulum] + KLMA_80197_M8 [endoplasmic reticulum] | several | - | - | -
KLMA_80197_M8_COPII_TransM_ERGL1B_sec_Sec12p_Sar1p_Sec23p_Sec24p_Bet1p_Bos1p_complex Pre budding complex forming for soluble proteins | H2O[endoplasmic reticulum] + GTP [endoplasmic reticulum] + KLMA_80197_M8 [endoplasmic reticulum] → H+[endoplasmic reticulum] + GDP [endoplasmic reticulum] + phosphate [endoplasmic reticulum] + KLMA_80197_M8_COP_coated [endoplasmic reticulum] | several | - | - | -
KLMA_80197_M8_COPII_common_ERGLA_Sec12p_Sar1p_Sec23p_Sec24p_Erv29p COPII formation | KLMA_80197_M8_COP_coated [endoplasmic reticulum] → KLMA 80197 M8 COP coated [cytoplasm] | several | - | - | -
KLMA_80197_M8_COPII_common_ERGLA_Ypt1p_Uso1p_bug1p_Bet3p_Bet5p_Trs20p_Trs23p_Trs31p_Trs33p COPII fusion | H2O [cytoplasm] + GTP [cytoplasm] + KLMA 80197 M8 COP coated [cytoplasm] → H+ [cytoplasm] + phosphate [cytoplasm] + GDP [cytoplasm] + KLMA 80197 M8[Golgi] [Golgi] | several | - | - | -
KLMA 80197 M9 ERAD misfold sec Kar2p complex | 44 H2O[endoplasmic reticulum] + 44 ATP [endoplasmic reticulum] + KLMA_80197_M9 [endoplasmic reticulum] → 44 H+[endoplasmic reticulum] + 44 phosphate [endoplasmic reticulum] + 44 ADP [endoplasmic reticulum] + KLMA_80197_M9_misf [endoplasmic reticulum] | several | - | - | -
KLMA_80197_M9_ER demanosylation_s_ERAD3A_sec_Mns1p_complex | 9 H2O[endoplasmic reticulum] + KLMA_80197_M9_misf_G1 [endoplasmic reticulum] → 9 D-mannose [endoplasmic reticulum] + KLMA_80197_M9_misf_G2 [endoplasmic reticulum] | several | - | - | -
KLMA_80197_M9_ERNG_FL_NG_Htm1p_Pdi1P complex ER demanosylation | 9 H2O[endoplasmic reticulum] + KLMA_80197_M9_misf_G2 [endoplasmic reticulum] → 9 D-mannose [endoplasmic reticulum] + KLMA_80197_M9_misf_G3 [endoplasmic reticulum] | several | - | - | -
KLMA 80197 M9 cycle accumulation sec acc kar2p complex | 440 H2O[endoplasmic reticulum] + 440 ATP [endoplasmic reticulum] + KLMA_80197_M9_misf2 [endoplasmic reticulum] → 440 H+[endoplasmic reticulum] + 440 phosphate [endoplasmic reticulum] + 440 ADP [endoplasmic reticulum] + KLMA_80197_M9_misfolding_acc [endoplasmic reticulum] | several | - | - | -
KLMA 80204 ERAD misfold sec Kar2p complex | 9 H2O[endoplasmic reticulum] + 9 ATP [endoplasmic reticulum] + KLMA_80204 [endoplasmic reticulum] → 9 H+[endoplasmic reticulum] + 9 phosphate [endoplasmic reticulum] + 9 ADP [endoplasmic reticulum] + KLMA_80204_misf [endoplasmic reticulum] | several | - | - | -
KLMA 80204 cycle accumulation sec acc kar2p complex | 90 H2O[endoplasmic reticulum] + 90 ATP [endoplasmic reticulum] + KLMA_80204_misf2 [endoplasmic reticulum] → 90 H+[endoplasmic reticulum] + 90 phosphate [endoplasmic reticulum] + 90 ADP [endoplasmic reticulum] + KLMA_80204_misfolding_acc [endoplasmic reticulum] | several | - | - | -
KLMA_80204_COPII_TransM_ERGL1B_sec_Sec12p_Sar1p_Sec23p_Sec24p_Bet1p_Bos1p_complex Pre budding complex forming for soluble proteins | H2O[endoplasmic reticulum] + GTP [endoplasmic reticulum] + KLMA_80204 [endoplasmic reticulum] → H+[endoplasmic reticulum] + GDP [endoplasmic reticulum] + phosphate [endoplasmic reticulum] + KLMA_80204_COP_coated [endoplasmic reticulum] | several | - | - | -
KLMA_80204_COPII_common_ERGLA_Sec12p_Sar1p_Sec23p_Sec24p_Erv29p COPII formation | KLMA_80204_COP_coated [endoplasmic reticulum] → KLMA 80204 COP coated [cytoplasm] | several | - | - | -
KLMA_80204_COPII_common_ERGLA_Ypt1p_Uso1p_bug1p_Bet3p_Bet5p_Trs20p_Trs23p_Trs31p_Trs33p COPII fusion | H2O [cytoplasm] + GTP [cytoplasm] + KLMA 80204 COP coated [cytoplasm] → H+ [cytoplasm] + phosphate [cytoplasm] + GDP [cytoplasm] + KLMA_80204[Golgi] [Golgi] | several | - | - | -
KLMA 80208 ERAD misfold sec Kar2p complex | 14 H2O[endoplasmic reticulum] + 14 ATP [endoplasmic reticulum] + KLMA_80208 [endoplasmic reticulum] → 14 H+[endoplasmic reticulum] + 14 phosphate [endoplasmic reticulum] + 14 ADP [endoplasmic reticulum] + KLMA_80208_misf [endoplasmic reticulum] | several | - | - | -
KLMA 80208 cycle accumulation sec acc kar2p complex | 140 H2O[endoplasmic reticulum] + 140 ATP [endoplasmic reticulum] + KLMA_80208_misf2 [endoplasmic reticulum] → 140 H+[endoplasmic reticulum] + 140 phosphate [endoplasmic reticulum] + 140 ADP [endoplasmic reticulum] + KLMA_80208_misfolding_acc [endoplasmic reticulum] | several | - | - | -
KLMA_80208_s_COPII_normal_ERGL1A_sec_Sec12p_Sar1p_Sec23p_Sec24p_Erv29p_Bet1p_Bos1p_complex Pre budding complex forming for soluble proteins | H2O[endoplasmic reticulum] + GTP [endoplasmic reticulum] + KLMA_80208 [endoplasmic reticulum] → H+[endoplasmic reticulum] + GDP [endoplasmic reticulum] + phosphate [endoplasmic reticulum] + KLMA_80208_COP_coated [endoplasmic reticulum] | several | - | - | -
KLMA_80208_COPII_common_ERGLA_Sec12p_Sar1p_Sec23p_Sec24p_Erv29p COPII formation | KLMA_80208_COP_coated [endoplasmic reticulum] → KLMA 80208 COP coated [cytoplasm] | several | - | - | -
KLMA_80208_COPII_common_ERGLA_Ypt1p_Uso1p_bug1p_Bet3p_Bet5p_Trs20p_Trs23p_Trs31p_Trs33p COPII fusion | H2O [cytoplasm] + GTP [cytoplasm] + KLMA 80208 COP coated [cytoplasm] → H+ [cytoplasm] + phosphate [cytoplasm] + GDP [cytoplasm] + KLMA_80208[Golgi] [Golgi] | several | - | - | -
KLMA 80225 OG M1 ERAD misfold sec Kar2p complex | 14 H2O[endoplasmic reticulum] + 14 ATP [endoplasmic reticulum] + KLMA_80225_OG_M1 [endoplasmic reticulum] → 14 H+[endoplasmic reticulum] + 14 phosphate [endoplasmic reticulum] + 14 ADP [endoplasmic reticulum] + KLMA_80225_OG_M1_misf [endoplasmic reticulum] | several | - | - | -
KLMA 80225 OG M1 cycle accumulation sec acc kar2p complex | 140 H2O[endoplasmic reticulum] + 140 ATP [endoplasmic reticulum] + KLMA_80225_OG_M1_misf2 [endoplasmic reticulum] → 140 H+[endoplasmic reticulum] + 140 phosphate [endoplasmic reticulum] + 140 ADP [endoplasmic reticulum] + KLMA_80225_OG_M1_misfolding_acc [endoplasmic reticulum] | several | - | - | -
KLMA_80225_OG_M1_s_COPII_normal_ERGL1A_sec_Sec12p_Sar1p_Sec23p_Sec24p_Erv29p_Bet1p_Bos1p_complex Pre budding complex forming for soluble proteins | H2O[endoplasmic reticulum] + GTP [endoplasmic reticulum] + KLMA_80225_OG_M1 [endoplasmic reticulum] → H+[endoplasmic reticulum] + GDP [endoplasmic reticulum] + phosphate [endoplasmic reticulum] + KLMA_80225_OG_M1_COP_coated [endoplasmic reticulum] | several | - | - | -
KLMA_80225_OG_M1_COPII_common_ERGLA_Sec12p_Sar1p_Sec23p_Sec24p_Erv29p COPII formation | KLMA_80225_OG_M1_COP_coated [endoplasmic reticulum] → KLMA 80225 OG M1 COP coated [cytoplasm] | several | - | - | -
KLMA_80225_OG_M1_COPII_common_ERGLA_Ypt1p_Uso1p_bug1p_Bet3p_Bet5p_Trs20p_Trs23p_Trs31p_Trs33p COPII fusion | H2O [cytoplasm] + GTP [cytoplasm] + KLMA 80225 OG M1 COP coated [cytoplasm] → H+ [cytoplasm] + phosphate [cytoplasm] + GDP [cytoplasm] + KLMA 80225 OG M1[Golgi] [Golgi] | several | - | - | -
KLMA_80229_ERNG_FLI_NG_Cwh41p_complex ER Glycan trimming I | H2O[endoplasmic reticulum] + KLMA_80229_G3M9 [endoplasmic reticulum] → D-glucose[endoplasmic reticulum] + KLMA_80229_G2M9 [endoplasmic reticulum] | several | - | - | -
KLMA_80229_ERNG_FLII_NG_Rot2p_complex ER Glycan trimming II | H2O[endoplasmic reticulum] + KLMA_80229_G2M9 [endoplasmic reticulum] → D-glucose[endoplasmic reticulum] + KLMA_80229_G1M9 [endoplasmic reticulum] | several | - | - | -
KLMA_80229_ERNG_FLIII_NG_Rot2p_complex ER Glycan trimming III | H2O[endoplasmic reticulum] + KLMA_80229_G1M9 [endoplasmic reticulum] → D-glucose[endoplasmic reticulum] + KLMA_80229_M9 [endoplasmic reticulum] | several | - | - | -
KLMA_80229_ERNG_FLIV_NG_Mns1p_complex ER demanosylation I | H2O[endoplasmic reticulum] + KLMA_80229_M9 [endoplasmic reticulum] → D-mannose [endoplasmic reticulum] + KLMA_80229_M8 [endoplasmic reticulum] | several | - | - | -
KLMA_80229_M8_COPII_TransM_ERGL1B_sec_Sec12p_Sar1p_Sec23p_Sec24p_Bet1p_Bos1p_complex Pre budding complex forming for soluble proteins | H2O[endoplasmic reticulum] + GTP [endoplasmic reticulum] + KLMA_80229_M8 [endoplasmic reticulum] → H+[endoplasmic reticulum] + GDP [endoplasmic reticulum] + phosphate [endoplasmic reticulum] + KLMA_80229_M8_COP_coated [endoplasmic reticulum] | several | - | - | -
KLMA_80229_M8_COPII_common_ERGLA_Sec12p_Sar1p_Sec23p_Sec24p_Erv29p COPII formation | KLMA_80229_M8_COP_coated [endoplasmic reticulum] → KLMA 80229 M8 COP coated [cytoplasm] | several | - | - | -
KLMA_80229_M8_COPII_common_ERGLA_Ypt1p_Uso1p_bug1p_Bet3p_Bet5p_Trs20p_Trs23p_Trs31p_Trs33p COPII fusion | H2O [cytoplasm] + GTP [cytoplasm] + KLMA 80229 M8 COP coated [cytoplasm] → H+ [cytoplasm] + phosphate [cytoplasm] + GDP [cytoplasm] + KLMA 80229 M8[Golgi] [Golgi] | several | - | - | -
KLMA 80229 M9 ERAD misfold sec Kar2p complex | 3 H2O[endoplasmic reticulum] + 3 ATP [endoplasmic reticulum] + KLMA_80229_M9 [endoplasmic reticulum] → 3 H+[endoplasmic reticulum] + 3 phosphate [endoplasmic reticulum] + 3 ADP [endoplasmic reticulum] + KLMA_80229_M9_misf [endoplasmic reticulum] | several | - | - | -
KLMA_80229_M9_ER demanosylation_s_ERAD3A_sec_Mns1p_complex | H2O[endoplasmic reticulum] + KLMA_80229_M9_misf_G1 [endoplasmic reticulum] → D-mannose [endoplasmic reticulum] + KLMA_80229_M9_misf_G2 [endoplasmic reticulum] | several | - | - | -
KLMA_80229_M9_ERNG_FL_NG_Htm1p_Pdi1P complex ER demanosylation | H2O[endoplasmic reticulum] + KLMA_80229_M9_misf_G2 [endoplasmic reticulum] → D-mannose [endoplasmic reticulum] + KLMA_80229_M9_misf_G3 [endoplasmic reticulum] | several | - | - | -
KLMA 80229 M9 cycle accumulation sec acc kar2p complex | 30 H2O[endoplasmic reticulum] + 30 ATP [endoplasmic reticulum] + KLMA_80229_M9_misf2 [endoplasmic reticulum] → 30 H+[endoplasmic reticulum] + 30 phosphate [endoplasmic reticulum] + 30 ADP [endoplasmic reticulum] + KLMA_80229_M9_misfolding_acc [endoplasmic reticulum] | several | - | - | -
KLMA_80235_GPI_removal of the unsaturated acyl chain at the sn-2 position of diacylglycerol to form lyso-GPI_Per1p | H2O[endoplasmic reticulum] + KLMA_80235_GPI_G2 [endoplasmic reticulum] → oleate [endoplasmic reticulum] + KLMA_80235_GPI_G3 [endoplasmic reticulum] | several | - | - | -
KLMA 80235 GPI G6 GPImisfoldII | H2O[endoplasmic reticulum] + KLMA_80235_GPI_G6_misf_G3 [endoplasmic reticulum] → 6-O-2-O-alpha-D-mannosyl-(1-2)-{alpha-D-mannosyl-2-O-((2-aminoethyl)phosphoryl)-(1-2)-alpha-D-mannosyl-(1-6)-2-O-((2-aminoethyl)phosphoryl)-alpha-D-mannosyl-(1-4)-alpha-D-glucosaminyl}-O-inositol-P-ceramide C (C26) [endoplasmic reticulum] + KLMA_80235_GPI_G6_misf_G4 [endoplasmic reticulum] | several | - | - | -
KLMA 80235 GPI G6 cycle accumulation sec acc kar2p complex | 70 H2O[endoplasmic reticulum] + 70 ATP [endoplasmic reticulum] + KLMA_80235_GPI_G6_misf2 [endoplasmic reticulum] → 70 H+[endoplasmic reticulum] + 70 phosphate [endoplasmic reticulum] + 70 ADP [endoplasmic reticulum] + KLMA_80235_GPI_G6_misfolding_acc [endoplasmic reticulum] | several | - | - | -
KLMA 80238 ERAD misfold sec Kar2p complex | 7 H2O[endoplasmic reticulum] + 7 ATP [endoplasmic reticulum] + KLMA_80238 [endoplasmic reticulum] → 7 H+[endoplasmic reticulum] + 7 phosphate [endoplasmic reticulum] + 7 ADP [endoplasmic reticulum] + KLMA_80238_misf [endoplasmic reticulum] | several | - | - | -
KLMA 80238 cycle accumulation sec acc kar2p complex | 70 H2O[endoplasmic reticulum] + 70 ATP [endoplasmic reticulum] + KLMA_80238_misf2 [endoplasmic reticulum] → 70 H+[endoplasmic reticulum] + 70 phosphate [endoplasmic reticulum] + 70 ADP [endoplasmic reticulum] + KLMA_80238_misfolding_acc [endoplasmic reticulum] | several | - | - | -
KLMA_80238_s_COPII_normal_ERGL1A_sec_Sec12p_Sar1p_Sec23p_Sec24p_Erv29p_Bet1p_Bos1p_complex Pre budding complex forming for soluble proteins | H2O[endoplasmic reticulum] + GTP [endoplasmic reticulum] + KLMA_80238 [endoplasmic reticulum] → H+[endoplasmic reticulum] + GDP [endoplasmic reticulum] + phosphate [endoplasmic reticulum] + KLMA_80238_COP_coated [endoplasmic reticulum] | several | - | - | -
KLMA_80238_COPII_common_ERGLA_Sec12p_Sar1p_Sec23p_Sec24p_Erv29p COPII formation | KLMA_80238_COP_coated [endoplasmic reticulum] → KLMA 80238 COP coated [cytoplasm] | several | - | - | -
KLMA_80238_COPII_common_ERGLA_Ypt1p_Uso1p_bug1p_Bet3p_Bet5p_Trs20p_Trs23p_Trs31p_Trs33p COPII fusion | H2O [cytoplasm] + GTP [cytoplasm] + KLMA 80238 COP coated [cytoplasm] → H+ [cytoplasm] + phosphate [cytoplasm] + GDP [cytoplasm] + KLMA_80238[Golgi] [Golgi] | several | - | - | -
KLMA 80273 ERAD misfold sec Kar2p complex | 14 H2O[endoplasmic reticulum] + 14 ATP [endoplasmic reticulum] + KLMA_80273 [endoplasmic reticulum] → 14 H+[endoplasmic reticulum] + 14 phosphate [endoplasmic reticulum] + 14 ADP [endoplasmic reticulum] + KLMA_80273_misf [endoplasmic reticulum] | several | - | - | -
KLMA 80273 cycle accumulation sec acc kar2p complex | 140 H2O[endoplasmic reticulum] + 140 ATP [endoplasmic reticulum] + KLMA_80273_misf2 [endoplasmic reticulum] → 140 H+[endoplasmic reticulum] + 140 phosphate [endoplasmic reticulum] + 140 ADP [endoplasmic reticulum] + KLMA_80273_misfolding_acc [endoplasmic reticulum] | several | - | - | -
KLMA_80273_COPII_TransM_ERGL1B_sec_Sec12p_Sar1p_Sec23p_Sec24p_Bet1p_Bos1p_complex Pre budding complex forming for soluble proteins | H2O[endoplasmic reticulum] + GTP [endoplasmic reticulum] + KLMA_80273 [endoplasmic reticulum] → H+[endoplasmic reticulum] + GDP [endoplasmic reticulum] + phosphate [endoplasmic reticulum] + KLMA_80273_COP_coated [endoplasmic reticulum] | several | - | - | -
KLMA_80273_COPII_common_ERGLA_Sec12p_Sar1p_Sec23p_Sec24p_Erv29p COPII formation | KLMA_80273_COP_coated [endoplasmic reticulum] → KLMA 80273 COP coated [cytoplasm] | several | - | - | -
KLMA_80273_COPII_common_ERGLA_Ypt1p_Uso1p_bug1p_Bet3p_Bet5p_Trs20p_Trs23p_Trs31p_Trs33p COPII fusion | H2O [cytoplasm] + GTP [cytoplasm] + KLMA 80273 COP coated [cytoplasm] → H+ [cytoplasm] + phosphate [cytoplasm] + GDP [cytoplasm] + KLMA_80273[Golgi] [Golgi] | several | - | - | -
KLMA_80276_ERNG_FLI_NG_Cwh41p_complex ER Glycan trimming I | 3 H2O[endoplasmic reticulum] + KLMA_80276_G3M9 [endoplasmic reticulum] → 3 D-glucose[endoplasmic reticulum] + KLMA_80276_G2M9 [endoplasmic reticulum] | several | - | - | -
KLMA_80276_ERNG_FLII_NG_Rot2p_complex ER Glycan trimming II | 3 H2O[endoplasmic reticulum] + KLMA_80276_G2M9 [endoplasmic reticulum] → 3 D-glucose[endoplasmic reticulum] + KLMA_80276_G1M9 [endoplasmic reticulum] | several | - | - | -
KLMA_80276_ERNG_FLIII_NG_Rot2p_complex ER Glycan trimming III | 3 H2O[endoplasmic reticulum] + KLMA_80276_G1M9 [endoplasmic reticulum] → 3 D-glucose[endoplasmic reticulum] + KLMA_80276_M9 [endoplasmic reticulum] | several | - | - | -
KLMA_80276_ERNG_FLIV_NG_Mns1p_complex ER demanosylation I | 3 H2O[endoplasmic reticulum] + KLMA_80276_M9 [endoplasmic reticulum] → 3 D-mannose [endoplasmic reticulum] + KLMA_80276_M8 [endoplasmic reticulum] | several | - | - | -
KLMA_80276_M8_COPII_TransM_ERGL1B_sec_Sec12p_Sar1p_Sec23p_Sec24p_Bet1p_Bos1p_complex Pre budding complex forming for soluble proteins | H2O[endoplasmic reticulum] + GTP [endoplasmic reticulum] + KLMA_80276_M8 [endoplasmic reticulum] → H+[endoplasmic reticulum] + GDP [endoplasmic reticulum] + phosphate [endoplasmic reticulum] + KLMA_80276_M8_COP_coated [endoplasmic reticulum] | several | - | - | -
KLMA_80276_M8_COPII_common_ERGLA_Sec12p_Sar1p_Sec23p_Sec24p_Erv29p COPII formation | KLMA_80276_M8_COP_coated [endoplasmic reticulum] → KLMA 80276 M8 COP coated [cytoplasm] | several | - | - | -
KLMA_80276_M8_COPII_common_ERGLA_Ypt1p_Uso1p_bug1p_Bet3p_Bet5p_Trs20p_Trs23p_Trs31p_Trs33p COPII fusion | H2O [cytoplasm] + GTP [cytoplasm] + KLMA 80276 M8 COP coated [cytoplasm] → H+ [cytoplasm] + phosphate [cytoplasm] + GDP [cytoplasm] + KLMA 80276 M8[Golgi] [Golgi] | several | - | - | -
KLMA 80276 M9 ERAD misfold sec Kar2p complex | 11 H2O[endoplasmic reticulum] + 11 ATP [endoplasmic reticulum] + KLMA_80276_M9 [endoplasmic reticulum] → 11 H+[endoplasmic reticulum] + 11 phosphate [endoplasmic reticulum] + 11 ADP [endoplasmic reticulum] + KLMA_80276_M9_misf [endoplasmic reticulum] | several | - | - | -
KLMA_80122_GPI_the luminal part of the protein is attached to a GPI anchor via a phosphoethanolaminethe luminal part of the protein is attached to a GPI anchor via a phosphoethanolamine_GPIR_complex | 6-O-2-O-((2-aminoethyl)phosphoryl)-alpha-D-mannosyl-(1-2)-{alpha-D-mannosyl-2-O-((2-aminoethyl)phosphoryl)-(1-2)-alpha-D-mannosyl-(1-6)-2-O-((2-aminoethyl)phosphoryl)-alpha-D-mannosyl-(1-4)-alpha-D-glucosaminyl}-O-acyl-1-phosphatidyl-1D-myo-inositol [endoplasmic reticulum] + KLMA_80122 [endoplasmic reticulum] → H2O[endoplasmic reticulum] + KLMA_80122_GPI_G1 [endoplasmic reticulum] | several | - | - | -
KLMA_80122_GPI_removes the acyl chain from the inositol_Bst1p | KLMA_80122_GPI_G1 [endoplasmic reticulum] → palmitate [endoplasmic reticulum membrane] + KLMA_80122_GPI_G2 [endoplasmic reticulum] | several | - | - | -
KLMA_80276_M9_ER demanosylation_s_ERAD3A_sec_Mns1p_complex | 3 H2O[endoplasmic reticulum] + KLMA_80276_M9_misf_G1 [endoplasmic reticulum] → 3 D-mannose [endoplasmic reticulum] + KLMA_80276_M9_misf_G2 [endoplasmic reticulum] | several | - | - | -
KLMA_80276_M9_ERNG_FL_NG_Htm1p_Pdi1P complex ER demanosylation | 3 H2O[endoplasmic reticulum] + KLMA_80276_M9_misf_G2 [endoplasmic reticulum] → 3 D-mannose [endoplasmic reticulum] + KLMA_80276_M9_misf_G3 [endoplasmic reticulum] | several | - | - | -
KLMA 80276 M9 cycle accumulation sec acc kar2p complex | 110 H2O[endoplasmic reticulum] + 110 ATP [endoplasmic reticulum] + KLMA_80276_M9_misf2 [endoplasmic reticulum] → 110 H+[endoplasmic reticulum] + 110 phosphate [endoplasmic reticulum] + 110 ADP [endoplasmic reticulum] + KLMA_80276_M9_misfolding_acc [endoplasmic reticulum] | several | - | - | -
KLMA_80292_ERNG_FLI_NG_Cwh41p_complex ER Glycan trimming I | H2O[endoplasmic reticulum] + KLMA_80292_G3M9 [endoplasmic reticulum] → D-glucose[endoplasmic reticulum] + KLMA_80292_G2M9 [endoplasmic reticulum] | several | - | - | -
KLMA_80292_ERNG_FLII_NG_Rot2p_complex ER Glycan trimming II | H2O[endoplasmic reticulum] + KLMA_80292_G2M9 [endoplasmic reticulum] → D-glucose[endoplasmic reticulum] + KLMA_80292_G1M9 [endoplasmic reticulum] | several | - | - | -
KLMA_80292_ERNG_FLIII_NG_Rot2p_complex ER Glycan trimming III | H2O[endoplasmic reticulum] + KLMA_80292_G1M9 [endoplasmic reticulum] → D-glucose[endoplasmic reticulum] + KLMA_80292_M9 [endoplasmic reticulum] | several | - | - | -
KLMA_80292_ERNG_FLIV_NG_Mns1p_complex ER demanosylation I | H2O[endoplasmic reticulum] + KLMA_80292_M9 [endoplasmic reticulum] → D-mannose [endoplasmic reticulum] + KLMA_80292_M8 [endoplasmic reticulum] | several | - | - | -
KLMA_80292_M8_COPII_TransM_ERGL1B_sec_Sec12p_Sar1p_Sec23p_Sec24p_Bet1p_Bos1p_complex Pre budding complex forming for soluble proteins | H2O[endoplasmic reticulum] + GTP [endoplasmic reticulum] + KLMA_80292_M8 [endoplasmic reticulum] → H+[endoplasmic reticulum] + GDP [endoplasmic reticulum] + phosphate [endoplasmic reticulum] + KLMA_80292_M8_COP_coated [endoplasmic reticulum] | several | - | - | -
KLMA_80292_M8_COPII_common_ERGLA_Sec12p_Sar1p_Sec23p_Sec24p_Erv29p COPII formation | KLMA_80292_M8_COP_coated [endoplasmic reticulum] → KLMA 80292 M8 COP coated [cytoplasm] | several | - | - | -
KLMA_80292_M8_COPII_common_ERGLA_Ypt1p_Uso1p_bug1p_Bet3p_Bet5p_Trs20p_Trs23p_Trs31p_Trs33p COPII fusion | H2O [cytoplasm] + GTP [cytoplasm] + KLMA 80292 M8 COP coated [cytoplasm] → H+ [cytoplasm] + phosphate [cytoplasm] + GDP [cytoplasm] + KLMA 80292 M8[Golgi] [Golgi] | several | - | - | -
KLMA 80292 M9 ERAD misfold sec Kar2p complex | 13 H2O[endoplasmic reticulum] + 13 ATP [endoplasmic reticulum] + KLMA_80292_M9 [endoplasmic reticulum] → 13 H+[endoplasmic reticulum] + 13 phosphate [endoplasmic reticulum] + 13 ADP [endoplasmic reticulum] + KLMA_80292_M9_misf [endoplasmic reticulum] | several | - | - | -
KLMA_80292_M9_ER demanosylation_s_ERAD3A_sec_Mns1p_complex | H2O[endoplasmic reticulum] + KLMA_80292_M9_misf_G1 [endoplasmic reticulum] → D-mannose [endoplasmic reticulum] + KLMA_80292_M9_misf_G2 [endoplasmic reticulum] | several | - | - | -
KLMA_80292_M9_ERNG_FL_NG_Htm1p_Pdi1P complex ER demanosylation | H2O[endoplasmic reticulum] + KLMA_80292_M9_misf_G2 [endoplasmic reticulum] → D-mannose [endoplasmic reticulum] + KLMA_80292_M9_misf_G3 [endoplasmic reticulum] | several | - | - | -
KLMA 80292 M9 cycle accumulation sec acc kar2p complex | 130 H2O[endoplasmic reticulum] + 130 ATP [endoplasmic reticulum] + KLMA_80292_M9_misf2 [endoplasmic reticulum] → 130 H+[endoplasmic reticulum] + 130 phosphate [endoplasmic reticulum] + 130 ADP [endoplasmic reticulum] + KLMA_80292_M9_misfolding_acc [endoplasmic reticulum] | several | - | - | -
KLMA 80322 OG M1 ERAD misfold sec Kar2p complex | 2 H2O[endoplasmic reticulum] + 2 ATP [endoplasmic reticulum] + KLMA_80322_OG_M1 [endoplasmic reticulum] → 2 H+[endoplasmic reticulum] + 2 phosphate [endoplasmic reticulum] + 2 ADP [endoplasmic reticulum] + KLMA_80322_OG_M1_misf [endoplasmic reticulum] | several | - | - | -
KLMA 80322 OG M1 cycle accumulation sec acc kar2p complex | 20 H2O[endoplasmic reticulum] + 20 ATP [endoplasmic reticulum] + KLMA_80322_OG_M1_misf2 [endoplasmic reticulum] → 20 H+[endoplasmic reticulum] + 20 phosphate [endoplasmic reticulum] + 20 ADP [endoplasmic reticulum] + KLMA_80322_OG_M1_misfolding_acc [endoplasmic reticulum] | several | - | - | -
KLMA_80322_OG_M1_COPII_TransM_ERGL1B_sec_Sec12p_Sar1p_Sec23p_Sec24p_Bet1p_Bos1p_complex Pre budding complex forming for soluble proteins | H2O[endoplasmic reticulum] + GTP [endoplasmic reticulum] + KLMA_80322_OG_M1 [endoplasmic reticulum] → H+[endoplasmic reticulum] + GDP [endoplasmic reticulum] + phosphate [endoplasmic reticulum] + KLMA_80322_OG_M1_COP_coated [endoplasmic reticulum] | several | - | - | -
KLMA_80322_OG_M1_COPII_common_ERGLA_Sec12p_Sar1p_Sec23p_Sec24p_Erv29p COPII formation | KLMA_80322_OG_M1_COP_coated [endoplasmic reticulum] → KLMA 80322 OG M1 COP coated [cytoplasm] | several | - | - | -
KLMA_80322_OG_M1_COPII_common_ERGLA_Ypt1p_Uso1p_bug1p_Bet3p_Bet5p_Trs20p_Trs23p_Trs31p_Trs33p COPII fusion | H2O [cytoplasm] + GTP [cytoplasm] + KLMA 80322 OG M1 COP coated [cytoplasm] → H+ [cytoplasm] + phosphate [cytoplasm] + GDP [cytoplasm] + KLMA 80322 OG M1[Golgi] [Golgi] | several | - | - | -
KLMA_80337_GPI_removal of the unsaturated acyl chain at the sn-2 position of diacylglycerol to form lyso-GPI_Per1p | H2O[endoplasmic reticulum] + KLMA_80337_GPI_G2 [endoplasmic reticulum] → oleate [endoplasmic reticulum] + KLMA_80337_GPI_G3 [endoplasmic reticulum] | several | - | - | -
KLMA 80337 GPI G6 GPImisfoldII | H2O[endoplasmic reticulum] + KLMA_80337_GPI_G6_misf_G3 [endoplasmic reticulum] → 6-O-2-O-alpha-D-mannosyl-(1-2)-{alpha-D-mannosyl-2-O-((2-aminoethyl)phosphoryl)-(1-2)-alpha-D-mannosyl-(1-6)-2-O-((2-aminoethyl)phosphoryl)-alpha-D-mannosyl-(1-4)-alpha-D-glucosaminyl}-O-inositol-P-ceramide C (C26) [endoplasmic reticulum] + KLMA_80337_GPI_G6_misf_G4 [endoplasmic reticulum] | several | - | - | -
KLMA 80337 GPI G6 cycle accumulation sec acc kar2p complex | 20 H2O[endoplasmic reticulum] + 20 ATP [endoplasmic reticulum] + KLMA_80337_GPI_G6_misf2 [endoplasmic reticulum] → 20 H+[endoplasmic reticulum] + 20 phosphate [endoplasmic reticulum] + 20 ADP [endoplasmic reticulum] + KLMA_80337_GPI_G6_misfolding_acc [endoplasmic reticulum] | several | - | - | -
KLMA_80379_ERNG_FLI_NG_Cwh41p_complex ER Glycan trimming I | H2O[endoplasmic reticulum] + KLMA_80379_G3M9 [endoplasmic reticulum] → D-glucose[endoplasmic reticulum] + KLMA_80379_G2M9 [endoplasmic reticulum] | several | - | - | -
KLMA_80379_ERNG_FLII_NG_Rot2p_complex ER Glycan trimming II | H2O[endoplasmic reticulum] + KLMA_80379_G2M9 [endoplasmic reticulum] → D-glucose[endoplasmic reticulum] + KLMA_80379_G1M9 [endoplasmic reticulum] | several | - | - | -
KLMA_80379_ERNG_FLIII_NG_Rot2p_complex ER Glycan trimming III | H2O[endoplasmic reticulum] + KLMA_80379_G1M9 [endoplasmic reticulum] → D-glucose[endoplasmic reticulum] + KLMA_80379_M9 [endoplasmic reticulum] | several | - | - | -
KLMA_80379_ERNG_FLIV_NG_Mns1p_complex ER demanosylation I | H2O[endoplasmic reticulum] + KLMA_80379_M9 [endoplasmic reticulum] → D-mannose [endoplasmic reticulum] + KLMA_80379_M8 [endoplasmic reticulum] | several | - | - | -
KLMA_80379_M8_COPII_TransM_ERGL1B_sec_Sec12p_Sar1p_Sec23p_Sec24p_Bet1p_Bos1p_complex Pre budding complex forming for soluble proteins | H2O[endoplasmic reticulum] + GTP [endoplasmic reticulum] + KLMA_80379_M8 [endoplasmic reticulum] → H+[endoplasmic reticulum] + GDP [endoplasmic reticulum] + phosphate [endoplasmic reticulum] + KLMA_80379_M8_COP_coated [endoplasmic reticulum] | several | - | - | -
KLMA_80379_M8_COPII_common_ERGLA_Sec12p_Sar1p_Sec23p_Sec24p_Erv29p COPII formation | KLMA_80379_M8_COP_coated [endoplasmic reticulum] → KLMA 80379 M8 COP coated [cytoplasm] | several | - | - | -
KLMA_80379_M8_COPII_common_ERGLA_Ypt1p_Uso1p_bug1p_Bet3p_Bet5p_Trs20p_Trs23p_Trs31p_Trs33p COPII fusion | H2O [cytoplasm] + GTP [cytoplasm] + KLMA 80379 M8 COP coated [cytoplasm] → H+ [cytoplasm] + phosphate [cytoplasm] + GDP [cytoplasm] + KLMA 80379 M8[Golgi] [Golgi] | several | - | - | -
KLMA 80379 M9 ERAD misfold sec Kar2p complex | 12 H2O[endoplasmic reticulum] + 12 ATP [endoplasmic reticulum] + KLMA_80379_M9 [endoplasmic reticulum] → 12 H+[endoplasmic reticulum] + 12 phosphate [endoplasmic reticulum] + 12 ADP [endoplasmic reticulum] + KLMA_80379_M9_misf [endoplasmic reticulum] | several | - | - | -
KLMA_80379_M9_ER demanosylation_s_ERAD3A_sec_Mns1p_complex | H2O[endoplasmic reticulum] + KLMA_80379_M9_misf_G1 [endoplasmic reticulum] → D-mannose [endoplasmic reticulum] + KLMA_80379_M9_misf_G2 [endoplasmic reticulum] | several | - | - | -
KLMA_80379_M9_ERNG_FL_NG_Htm1p_Pdi1P complex ER demanosylation | H2O[endoplasmic reticulum] + KLMA_80379_M9_misf_G2 [endoplasmic reticulum] → D-mannose [endoplasmic reticulum] + KLMA_80379_M9_misf_G3 [endoplasmic reticulum] | several | - | - | -
KLMA 80379 M9 cycle accumulation sec acc kar2p complex | 120 H2O[endoplasmic reticulum] + 120 ATP [endoplasmic reticulum] + KLMA_80379_M9_misf2 [endoplasmic reticulum] → 120 H+[endoplasmic reticulum] + 120 phosphate [endoplasmic reticulum] + 120 ADP [endoplasmic reticulum] + KLMA_80379_M9_misfolding_acc [endoplasmic reticulum] | several | - | - | -